One subsystem of AGORA2 Escherichia coli KTE212, a genome-scale metabolic model of Escherichia coli KTE212, version 2.01: 23 reactions and 20 genes.

1. S-Adenosyl-L-methionine:zymosterol C-methyltransferase
   S-Adenosyl-L-methionine + zymosterol <-> S-Adenosyl-L-homocysteine + Fecosterol + H+  (cytosol)
   Genes: WP_000816232.1 or A15Y_RS07405

2. S-Adenosyl-L-methionine: Cycloartenol Methyltransferase
   S-Adenosyl-L-methionine + Cycloartenol <-> 24-Methylenecycloartanol + S-Adenosyl-L-homocysteine + H+  (cytosol)
   Genes: WP_000816232.1 or A15Y_RS07405

3. S-Adenosyl-L-methionine:cytochrome-c-L-lysine N6-methyltransferase
   Protein N6,N6-dimethyl-L-lysine + S-Adenosyl-L-methionine <-> Protein N6,N6,N6-trimethyl-L-lysine + S-Adenosyl-L-homocysteine  (cytosol)
   Genes: A15Y_RS10115

4. S-Adenosyl-L-methionine:calmodulin-L-lysine N6-methyltransferase
   S-Adenosyl-L-methionine + Calmodulin L-lysine <-> S-Adenosyl-L-homocysteine + Calmodulin N6-methyl-L-lysine + H+  (cytosol)
   Genes: A15Y_RS10115

5. S-adenosyl-L-methionine:16-methoxy-2,3-dihydro-3-hydroxytabersonine N-methyltransferase
   16-Methoxy-2,3-dihydro-3-hydroxytabersonine + S-Adenosyl-L-methionine <-> S-Adenosyl-L-homocysteine + Deacetoxyvindoline + H+  (cytosol)
   Genes: A15Y_RS21050 or WP_000805497.1

6. S-Adenosyl-L-methionine:5,7,4-trihydroxyflavone 4-O-methyltransferase
   S-Adenosyl-L-methionine + Apigenin <-> Acacetin + S-Adenosyl-L-homocysteine + H+  (cytosol)
   Genes: WP_000098896.1 or A15Y_RS13165

7. hydroxycinnamoyl-CoA:anthocyanidin 3,5-diglucoside 5-O-glucoside-6-O-hydroxycinnamoyltransferase
   Caffeoyl-CoA + Pelargonidin 3,5-di-beta-D-glucoside <-> CoA + H+ + Pelargonidin 3-glucoside 5-caffeoylglucoside  (cytosol)
   Genes: A15Y_RS02915

8. hydroxycinnamoyl-CoA:anthocyanidin 3,5-diglucoside 5-O-glucoside-6-O-hydroxycinnamoyltransferase
   Caffeoyl-CoA + Delphinidin 3,5-diglucoside <-> CoA + Delphinidin 3-glucoside 5-caffoyl-glucoside + H+  (cytosol)
   Genes: A15Y_RS02915

9. hydroxycinnamoyl-CoA:anthocyanidin 3,5-diglucoside 5-O-glucoside-6-O-hydroxycinnamoyltransferase
   4-coumaroyl-CoA(4-) + Pelargonidin 3,5-di-beta-D-glucoside <-> Pelargonidin 3-O-beta-D-glucoside 5-O-(6-coumaroyl-beta-D-glucoside) + CoA  (cytosol)
   Genes: A15Y_RS02915

10. hydroxycinnamoyl-CoA:anthocyanidin 3,5-diglucoside 5-O-glucoside-6-O-hydroxycinnamoyltransferase
   4-coumaroyl-CoA(4-) + Delphinidin 3,5-diglucoside <-> Delphinidin 3-O-beta-D-glucoside 5-O-(6-coumaroyl-beta-D-glucoside) + CoA  (cytosol)
   Genes: A15Y_RS02915

11. hydroxycinnamoyl-CoA:anthocyanidin 3,5-diglucoside 5-O-glucoside-6-O-hydroxycinnamoyltransferase
   Caffeoyl-CoA + Cyanin <-> Cyanidin 3-glucoside 5-caffeoylglucoside + CoA + H+  (cytosol)
   Genes: A15Y_RS02915

12. hydroxycinnamoyl-CoA:anthocyanidin 3,5-diglucoside 5-O-glucoside-6-O-hydroxycinnamoyltransferase
   4-coumaroyl-CoA(4-) + Cyanin <-> Cyanidin 3-O-beta-D-glucoside 5-O-(6-coumaroyl-beta-D-glucoside) + CoA  (cytosol)
   Genes: A15Y_RS02915

13. Kievitone-hydrate hydro-lyase
   Kievitone hydrate <-> H2O + Kievitone  (cytosol)
   Genes: A15Y_RS15175

14. 4-Methylumbelliferyl-acetate acylhydrolase
   4-Methylumbelliferyl acetate + H2O <-> Acetate + H+ + Hymecromone  (cytosol)
   Genes: WP_001543544.1 or A15Y_RS18980

15. Malonyl-CoA:anthranilate N-malonyltransferase
   anthranilate + Malonyl-CoA <-> CoA + N-Malonylanthranilate  (cytosol)
   Genes: A15Y_RS20895 or WP_001186650.1

16. (R)-mandelate:NAD+ 2-oxidoreductase
   NAD+ + (R)-Mandelate <-> Benzoylformate + H+ + NADH  (cytosol)
   Genes: WP_000799956.1 or A15Y_RS04380

17. quercetin:oxygen 2,3-oxidoreductase (decyclizing)
   O2 + Quercetin <-> 2-Protocatechoylphloroglucinolcarboxylate + carbon monoxide  (cytosol)
   Genes: WP_000639811.1

18. (R)-(+)-Citronellal:NAD+ Oxidoreductase
   H2O + NAD+ + (R)-(+)-Citronellal <-> Citronellate + 2 H+ + NADH  (cytosol)
   Genes: WP_000799956.1 or A15Y_RS04380

19. (S)-(-)-Citronellal:NAD+ Oxidoreductase
   H2O + NAD+ + (S)-3,7-Dimethyloct-6-enal <-> Citronellate + 2 H+ + NADH  (cytosol)
   Genes: WP_000799956.1 or A15Y_RS04380

20. thiomorpholine-3-carboxylate:NADP+ 5,6-oxidoreductase
   NADP+ + Thiomorpholine 3-carboxylate <-> 3,4-Dehydrothiomorpholine-3-carboxylate + H+ + NADPH  (cytosol)
   Genes: WP_001028083.1 or A15Y_RS16870

21. thiomorpholine-3-carboxylate:NAD+ 5,6-oxidoreductase
   NAD+ + Thiomorpholine 3-carboxylate <-> 3,4-Dehydrothiomorpholine-3-carboxylate + H+ + NADH  (cytosol)
   Genes: A15Y_RS16870 or WP_001028083.1

22. violaxanthin-neoxanthin isomerase (epoxide-opening)
   Violaxanthin <-> Neoxanthin  (cytosol)
   Genes: A15Y_RS21720 or A15Y_RS17770

23. violaxanthin-neoxanthin isomerase (epoxide-opening)
   9-cis-Neoxanthin <-> 9-cis-Violaxanthin  (cytosol)
   Genes: A15Y_RS17770 or A15Y_RS21720

Genes: WP_000816232.1, A15Y_RS07405, A15Y_RS10115, A15Y_RS02915, A15Y_RS15175, WP_001543544.1, A15Y_RS18980, A15Y_RS20895, WP_001186650.1, A15Y_RS21050, WP_000805497.1, WP_000799956.1, A15Y_RS04380, WP_000639811.1, WP_000098896.1, A15Y_RS13165, WP_001028083.1, A15Y_RS16870, A15Y_RS21720, A15Y_RS17770

Subsystem: Flavonoid, isoflavonoid, and polyphenol metabolism